Path2Models BMID000000141795: Reactions with no subsystem (part 2 of 2)
Organism: Thermococcus gammatolerans (strain DSM 15229 / JCM 11827 / EJ3)
264 reactions and 259 genes.

- H(+) + molybdic acid + adenylyl-molybdopterin <=> 3 H(+) + AMP + H2O + MoO2-molybdopterin cofactor in the intracellular. adenylyl-molybdopterin:molybdate molybdate transferase (AMP-forming) (EC 2.10.1.1), encoded by MetaCyc_GHFT_1466_MONOMER or MetaCyc_GHFT_1987_MONOMER.
- diphosphate(3-) + precursor Z <=> GTP in the intracellular. MNXR9544_i (EC 4.1.99.18), encoded by MetaCyc_GHFT_2121_MONOMER.
- H(+) + a 1,2-diacylglycerol-3-phosphate + CTP(3-) <=> diphosphate(3-) + a CDP-2,3,4-saturated-diacylglycerol in the intracellular. MNXR63932_i (EC 2.7.7.41), encoded by MetaCyc_GHFT_799_MONOMER or MetaCyc_GHFT_2186_MONOMER.
- diphosphate(3-) + Cyclic-Phosphate-Terminated-RNAs + AMP <=> 3-Prime-Phosphate-Terminated-RNAs + ATP in the intracellular. MNXR20777_i (EC 6.5.1.4), encoded by MetaCyc_GHFT_2070_MONOMER.
- diphosphate(3-) + RNA <=> RNA + ribonucleoside triphosphate in the intracellular. MNXR14612_i (EC 2.7.7.48, 2.7.7.6), encoded by MetaCyc_GHFT_927_MONOMER or MetaCyc_GHFT_514_MONOMER or MetaCyc_GHFT_515_MONOMER or MetaCyc_GHFT_823_MONOMER or MetaCyc_GHFT_1026_MONOMER or MetaCyc_GHFT_1966_MONOMER or MetaCyc_GHFT_1967_MONOMER or MetaCyc_GHFT_1968_MONOMER or MetaCyc_GHFT_1969_MONOMER or MetaCyc_GHFT_2008_MONOMER or MetaCyc_GHFT_2010_MONOMER or MetaCyc_GHFT_2015_MONOMER.
- RNA + H2O <=> a 3' phosphooligonucleotide + nucleoside 3'-phosphate in the intracellular. MNXR61660_i (EC 3.1.27.1, 3.1.27.5), encoded by MetaCyc_GHFT_1106_MONOMER.
- H2O + polynucleotide <=> a 3' phosphooligonucleotide + nucleoside 3'-phosphate in the intracellular. MNXR61669_i (EC 3.1.31.1), encoded by MetaCyc_GHFT_1860_MONOMER.
- H(+) + ATP + ribonucleoside diphosphate <=> ribonucleoside triphosphate + ADP in the intracellular. ATP:nucleoside-diphosphate phosphotransferase (EC 2.7.4.6), encoded by MetaCyc_GHFT_1911_MONOMER.
- diphosphate(3-) + AMP + deoxyribonucleotide <=> deoxyribonucleotide + ATP + (deoxynucleotides)(m) in the intracellular. MNXR61937_i (EC 6.5.1.1), encoded by MetaCyc_GHFT_1749_MONOMER.
- 2-Amino-4-hydroxy-6-hydroxymethyl-7,8-dihydropteridine diphosphate + 4-(β-D-ribofuranosyl)aminobenzene-5'-phosphate <=> 2 H(+) + diphosphate(3-) + 7,8-H2pterin-6-yl-methyl-4-(β-D-ribofuranosyl)aminobenzene 5'-phosphate in the intracellular. MNXR55232_i, encoded by MetaCyc_GHFT_1776_MONOMER.
- H2O + GTP <=> H(+) + diphosphate(3-) + 7,8-dihydro-D-neopterin 2',3'-cyclic phosphate(1-) + formate in the intracellular. MNXR20824_i (EC 3.5.4.n2), encoded by MetaCyc_GHFT_1457_MONOMER.
- H2O + 7,8-dihydro-D-neopterin 2',3'-cyclic phosphate(1-) <=> H(+) + 7,8-dihydroneopterin 2'-phosphate in the intracellular. MNXR22084_i, no gene assigned.
- phosphate + 7,8-dihydroneopterin <=> 7,8-dihydroneopterin 2'-phosphate + H2O in the intracellular. MNXR22085_i (EC 3.6.1.-), no gene assigned.
- H2O + 7,8-dihydro-D-neopterin 2',3'-cyclic phosphate(1-) <=> H(+) + 7,8-dihydroneopterin 3'-phosphate(2-) in the intracellular. MNXR1579_i, no gene assigned.
- H(+) + N(2)-formyl-N(1)-(5-phospho-D-ribosyl)glycinamide(2-) + ADP + phosphate <=> ATP + formate + N(1)-(5-phospho-D-ribosyl)glycinamide(1-) in the intracellular. glycinamide ribonucleotide transformylase (EC 2.1.2.-), encoded by MetaCyc_GHFT_653_MONOMER.
- H2O + GTP <=> H(+) + formate + 7,8-dihydroneopterin 3'-triphosphate(4-) in the intracellular. GTP 7,8-8,9-dihydrolase (EC 3.5.4.16), encoded by MetaCyc_GHFT_1457_MONOMER.
- H(+) + an apo glycine-cleavage complex H protein + lipoate + ATP <=> diphosphate(3-) + AMP + a [glycine-cleavage complex H protein] N6-lipoyl-L-lysine in the intracellular. MNXR24114_i (EC 2.7.7.63), encoded by MetaCyc_GHFT_718_MONOMER.
- AMP + a [glycine-cleavage complex H protein] N6-lipoyl-L-lysine <=> an apo glycine-cleavage complex H protein + lipoyl-AMP(1-) in the intracellular. MNXR62758_i (EC 2.7.7.63), encoded by MetaCyc_GHFT_718_MONOMER.
- AMP + a [lipoyl-carrier protein] N6-lipoyl-L-lysine <=> lipoyl-AMP(1-) + lipoylprotein in the intracellular. MNXR63595_i (EC 2.7.7.63), encoded by MetaCyc_GHFT_718_MONOMER.
- glycine + a [glycine-cleavage complex H protein] N6-lipoyl-L-lysine <=> a [glycine-cleavage complex H protein] N6-aminomethyldihydrolipoyl-L-lysine + CO(2) in the intracellular. MNXR20389_i (EC 1.4.4.2), encoded by MetaCyc_GHFT_1731_MONOMER or MetaCyc_GHFT_1732_MONOMER.
- diphosphate(3-) + AMP + MONOMER0-4166 + phosphate <=> carbamoyl phosphate(2-) + EG10487-MONOMER + ATP in the intracellular. MNXR24304_i (EC 2.1.3.-), encoded by MetaCyc_GHFT_259_MONOMER.
- a carboxy-adenylated small subunit of molybdopterin synthase + diphosphate(3-) <=> a small subunit of molybdopterin synthase + ATP in the intracellular. MNXR21418_i (EC 2.7.7.80), no gene assigned.
- 2 a small subunit of molybdopterin synthase + molybdopterin(3-) <=> 2 a thiocarboxylated small subunit of molybdopterin synthase + precursor Z + H2O in the intracellular. MNXR63500_i (EC 2.8.1.12), no gene assigned.
- a carboxy-adenylated small subunit of molybdopterin synthase + an [L-cysteine desulfurase]-S-sulfanyl-L-cysteine <=> a thiocarboxylated small subunit of molybdopterin synthase + AMP + an L-cysteine desulfurase in the intracellular. MNXR22178_i (EC 2.8.1.11), no gene assigned.
- an L-cysteine desulfurase + S-sulfanyl-[acceptor] <=> an [L-cysteine desulfurase]-S-sulfanyl-L-cysteine + a sulfur acceptor in the intracellular. MNXR49618_i, encoded by MetaCyc_GHFT_1338_MONOMER.
- L-cysteine zwitterion + an L-cysteine desulfurase <=> L-alanine zwitterion + an [L-cysteine desulfurase]-S-sulfanyl-L-cysteine in the intracellular. MNXR24160_i (EC 2.8.1.7), encoded by MetaCyc_GHFT_1338_MONOMER.
- L-cysteine zwitterion + a [ThiI sulfur-carrier protein]-L-cysteine <=> a [ThiI sulfur-carrier protein]-S-sulfanylcysteine + L-alanine zwitterion in the intracellular. MNXR49832_i (EC 2.8.1.7), encoded by MetaCyc_GHFT_1338_MONOMER.
- H(+) + L-cysteine zwitterion + a sulfur acceptor <=> L-alanine zwitterion + S-sulfanyl-[acceptor] in the intracellular. MNXR62633_i (EC 2.8.1.7), encoded by MetaCyc_GHFT_1338_MONOMER.
- a biotinylated [BCCP monomer] + diphosphate(3-) + AMP <=> a [biotin-carboxyl-carrier protein monomer] + ATP + biotin in the intracellular. MNXR20176_i (EC 6.3.4.15), encoded by MetaCyc_GHFT_1786_MONOMER or MetaCyc_GHFT_1838_MONOMER.
- thioredoxin <=> thioredoxin disulfide + 2 e(-) in the intracellular. MNXR64198_i, no gene assigned.
- a DNA containing 6-O-methylguanine + peptidyl-cysteine <=> DNA (without 6-O-methylguanine) + a protein-S-methyl-L-cysteine in the intracellular. MNXR61487_i (EC 2.1.1.63), encoded by MetaCyc_GHFT_330_MONOMER.
- H(+) + NADPH + acetoacetyl-CoA <=> (R)-3-hydroxybutanoyl-CoA(4-) + NADP(+) in the intracellular. MNXR63284_i (EC 1.1.1.36), encoded by MetaCyc_GHFT_1244_MONOMER.
- H(+) + NADPH + 2,5-diamino-4-hydroxy-6-(5-phosphonatoribosylamino)pyrimidine(3-) <=> NADP(+) + 2,5-diamino-6-(5-phospho-D-ribitylamino)pyrimidin-4(3H)-one in the intracellular. MNXR55299_i (EC 1.1.1.302), encoded by MetaCyc_GHFT_1280_MONOMER.
- H(+) + oxalatosuccinate(3-) + NADPH <=> D-threo-isocitrate(3-) + NADP(+) in the intracellular. MNXR5632_i (EC 1.1.1.-, 1.1.1.42), no gene assigned.
- H2O + cis-aconitate(3-) <=> D-threo-isocitrate(3-) in the intracellular. MNXR444_i (EC 4.2.1.3), encoded by MetaCyc_GHFT_1144_MONOMER.
- citrate <=> D-threo-isocitrate(3-) in the intracellular. RXN-14047, encoded by MetaCyc_GHFT_1144_MONOMER.
- H(+) + an oxidized flavodoxin + NADPH <=> a reduced flavodoxin + NADP(+) in the intracellular. MNXR20356_i (EC 1.18.1.2), encoded by MetaCyc_GHFT_411_MONOMER or MetaCyc_GHFT_916_MONOMER.
- H2O + dATP + an oxidized flavodoxin <=> ATP + a reduced flavodoxin in the intracellular. MNXR24365_i, no gene assigned.
- H2O + dCTP(3-) + an oxidized flavodoxin <=> a reduced flavodoxin + CTP(3-) in the intracellular. MNXR24363_i, no gene assigned.
- H2O + an oxidized flavodoxin + dUTP(3-) <=> UTP (3-) + a reduced flavodoxin in the intracellular. MNXR24364_i, no gene assigned.
- beta-D-glucose 1-phosphate(2-) <=> alpha-D-glucose 1-phosphate(2-) in the intracellular. MNXR37313_i, no gene assigned.
- a long-linear glucan + phosphate <=> a long-linear glucan + alpha-D-glucose 1-phosphate(2-) in the intracellular. MNXR37629_i (EC 2.4.1.1), encoded by MetaCyc_GHFT_1804_MONOMER.
- a large-branched glucan + H2O <=> a long-linear glucan in the intracellular. MNXR22479_i (EC 3.2.1.41), encoded by MetaCyc_GHFT_710_MONOMER.
- H2O + a long-linear glucan <=> a short glucan in the intracellular. MNXR22480_i (EC 3.2.1.1), encoded by MetaCyc_GHFT_226_MONOMER or MetaCyc_GHFT_2185_MONOMER.
- alpha-maltotetraose + alpha-D-glucose 1-phosphate(2-) <=> glycogen + phosphate in the intracellular. MNXR37145_i (EC 2.4.1.1), encoded by MetaCyc_GHFT_1804_MONOMER.
- limit dextrin + alpha-D-glucose 1-phosphate(2-) <=> glycogen + phosphate in the intracellular. MNXR61973_i (EC 2.4.1.1), encoded by MetaCyc_GHFT_1804_MONOMER.
- linear maltodextrin + phosphate <=> linear maltodextrin + alpha-D-glucose 1-phosphate(2-) in the intracellular. 1,4-alpha-D-Glucan:orthophosphate alpha-D-glucosyltransferase (EC 2.4.1.1), encoded by MetaCyc_GHFT_1804_MONOMER.
- linear maltodextrin + alpha-D-glucose <=> linear maltodextrin + beta-maltose in the intracellular. MNXR62566_i (EC 2.4.1.25), encoded by MetaCyc_GHFT_2185_MONOMER.
- starch + H2O <=> D-glucopyranose + linear maltodextrin + beta-maltose in the intracellular. MNXR62565_i (EC 3.2.1.-), encoded by MetaCyc_GHFT_618_MONOMER.
- starch + H2O <=> glucose + beta-maltose in the intracellular. MNXR61672_i (EC 3.2.1.1), encoded by MetaCyc_GHFT_226_MONOMER or MetaCyc_GHFT_2185_MONOMER.
- H2O + alpha-maltotriose <=> beta-maltose + alpha-D-glucose in the intracellular. MNXR39720_i (EC 3.2.1.20), encoded by MetaCyc_GHFT_1783_MONOMER.
- beta-D-glucose + alpha-maltotetraose <=> alpha-maltotriose + beta-maltose in the intracellular. MNXR39730_i (EC 2.4.1.25), no gene assigned.
- H2O + pullulans <=> alpha-maltotriose in the intracellular. MNXR59098_i (EC 3.2.1.135, 3.2.1.41, 3.2.1.54), encoded by MetaCyc_GHFT_710_MONOMER.
- alpha-maltotriose + alpha-D-glucose 1-phosphate(2-) <=> alpha-maltotetraose + phosphate in the intracellular. MNXR39737_i (EC 2.4.1.1), encoded by MetaCyc_GHFT_1804_MONOMER.
- H2O + limit dextrin <=> alpha-maltotetraose + a debranched limit dextrin in the intracellular. MNXR63884_i (EC 3.2.1.33), encoded by MetaCyc_GHFT_1597_MONOMER.
- beta-D-glucose + a debranched limit dextrin <=> a limit dextrin with short branches + H2O in the intracellular. MNXR19762_i (EC 3.2.1.33), encoded by MetaCyc_GHFT_1597_MONOMER.
- alpha-D-glucose 1-phosphate(2-) <=> a debranched limit dextrin + phosphate in the intracellular. MNXR37839_i (EC 2.4.1.1), encoded by MetaCyc_GHFT_1804_MONOMER.
- H2O + nigerose <=> 2 alpha-D-glucose in the intracellular. MNXR14470_i (EC 3.2.1.-, 3.2.1.20, 3.2.1.3), encoded by MetaCyc_GHFT_429_MONOMER.
- ADP + alpha-D-glucose <=> ADP-D-glucose + alpha-D-glucose in the intracellular. MNXR61972_i (EC 2.4.1.21), encoded by MetaCyc_GHFT_612_MONOMER.
- H2O + alpha-D-glucose <=> alpha-maltopentaose + alpha-D-glucose in the intracellular. MNXR61869_i (EC 3.2.1.1), encoded by MetaCyc_GHFT_226_MONOMER or MetaCyc_GHFT_2185_MONOMER.
- H2O + alpha-D-glucose <=> alpha-maltohexaose + alpha-D-glucose in the intracellular. MNXR61734_i (EC 3.2.1.1, 3.2.1.98), encoded by MetaCyc_GHFT_226_MONOMER or MetaCyc_GHFT_2185_MONOMER.
- phosphate + alpha-D-glucose <=> alpha-D-glucose 1-phosphate(2-) + alpha-D-glucose in the intracellular. MNXR63885_i (EC 2.4.1.1), encoded by MetaCyc_GHFT_1804_MONOMER.
- a linear malto-oligosaccharide + phosphate <=> a linear malto-oligosaccharide + alpha-D-glucose 1-phosphate(2-) in the intracellular. MNXR37560_i (EC 2.4.1.1), encoded by MetaCyc_GHFT_1804_MONOMER.
- D-glucopyranose <=> keto-D-fructose in the intracellular. MNXR61962_i (EC 5.3.1.5), encoded by MetaCyc_GHFT_397_MONOMER.
- H(+) + ADP + beta-D-fructofuranose 6-phosphate(2-) <=> keto-D-fructose + ATP in the intracellular. MNXR37417_i (EC 2.7.1.4), encoded by MetaCyc_GHFT_1595_MONOMER.
- beta-D-glucose + keto-D-fructose <=> D-glucono-1,5-lactone + D-glucitol in the intracellular. MNXR19200_i (EC 1.1.99.28), encoded by MetaCyc_GHFT_398_MONOMER.
- (5-hydroxyindol-3-yl)acetaldehyde + L-cysteine zwitterion <=> 5-hydroxyindole thiazolidine carboxylate + H2O in the intracellular. MNXR21031_i, no gene assigned.
- beta-D-ribose <=> aldehydo-D-ribose in the intracellular. MNXR24255_i, no gene assigned.
- H2O + cytidine <=> aldehydo-D-ribose + cytosine in the intracellular. MNXR5507_i (EC 3.2.2.-), no gene assigned.
- 7-cyano-7-deazaguanine + guanine at position 15 of an archaeal tRNA <=> preQ0 at position 15 of an archaeal tRNA + guanine in the intracellular. MNXR21947_i (EC 2.4.2.-), encoded by MetaCyc_GHFT_1167_MONOMER.
- AMP + RNase II substrate with no poly-A tail <=> RNase II poly-A substrate mRNA in the intracellular. MNXR24324_i (EC 3.1.13.1), encoded by MetaCyc_GHFT_1106_MONOMER.
- peptidylproline (ω = 180) <=> peptidylproline (ω = 0) in the intracellular. MNXR49336_i (EC 5.2.1.8), encoded by MetaCyc_GHFT_198_MONOMER or MetaCyc_GHFT_1577_MONOMER.
- H(+) + a protein N-phospho-L-histidine + ADP <=> ATP + a [protein]-L-histidine in the intracellular. MNXR19579_i (EC 2.7.13.3), encoded by MetaCyc_GHFT_1558_MONOMER.
- a DNA containing pyrimidine dimer + H2O <=> a DNA containing abasic site in the intracellular. MNXR61737_i (EC 3.2.2.17), encoded by MetaCyc_GHFT_936_MONOMER.
- a 3'-terminal unsaturated sugar + a 5'-phosphopolynucleotide <=> a DNA containing abasic site in the intracellular. MNXR20028_i (EC 4.2.99.18), encoded by MetaCyc_GHFT_1303_MONOMER or MetaCyc_GHFT_1683_MONOMER.
- a tRNA pseudouridine55 <=> a tRNA uridine55 in the intracellular. MNXR9190_i (EC 5.4.99.25), encoded by MetaCyc_GHFT_930_MONOMER.
- H2O + a protein with N-terminal D-amino acid <=> a peptide + a D-amino acid in the intracellular. MNXR61745_i (EC 3.4.11.19), encoded by MetaCyc_GHFT_811_MONOMER or MetaCyc_GHFT_1472_MONOMER.
- protein polypeptide chain <=> a peptide in the intracellular. MNXR61742_i (EC 3.4.11.15, 3.4.11.20, 3.4.11.21, 3.4.11.3, 3.4.11.6, 3.4.18.1, 3.4.21.-, 3.4.21.1, 3.4.21.10, 3.4.21.100, 3.4.21.102, 3.4.21.103, 3.4.21.106, 3.4.21.107, 3.4.21.108, 3.4.21.109, 3.4.21.112, 3.4.21.117, 3.4.21.118, 3.4.21.12, 3.4.21.19, 3.4.21.2, 3.4.21.20, 3.4.21.25, 3.4.21.26, 3.4.21.3, 3.4.21.34, 3.4.21.35, 3.4.21.36, 3.4.21.37, 3.4.21.39, 3.4.21.4, 3.4.21.48, 3.4.21.49, 3.4.21.50, 3.4.21.53, 3.4.21.57, 3.4.21.59, 3.4.21.61, 3.4.21.62, 3.4.21.63, 3.4.21.64, 3.4.21.65, 3.4.21.66, 3.4.21.67, 3.4.21.70, 3.4.21.71, 3.4.21.76, 3.4.21.78, 3.4.21.79, 3.4.21.80, 3.4.21.81, 3.4.21.82, 3.4.21.90, 3.4.21.91, 3.4.21.92, 3.4.21.93, 3.4.21.94, 3.4.21.96, 3.4.21.97, 3.4.21.99, 3.4.22.1, 3.4.22.10, 3.4.22.15, 3.4.22.16, 3.4.22.2, 3.4.22.25, 3.4.22.27, 3.4.22.3, 3.4.22.30, 3.4.22.31, 3.4.22.32, 3.4.22.33, 3.4.22.34, 3.4.22.35, 3.4.22.37, 3.4.22.38, 3.4.22.39, 3.4.22.41, 3.4.22.42, 3.4.22.43, 3.4.22.44, 3.4.22.46, 3.4.22.47, 3.4.22.48, 3.4.22.50, 3.4.22.51, 3.4.22.52, 3.4.22.6, 3.4.22.67, 3.4.22.7, 3.4.22.8, 3.4.23.1, 3.4.23.12, 3.4.23.16, 3.4.23.18, 3.4.23.19, 3.4.23.2, 3.4.23.20, 3.4.23.21, 3.4.23.22, 3.4.23.23, 3.4.23.24, 3.4.23.25, 3.4.23.26, 3.4.23.28, 3.4.23.29, 3.4.23.3, 3.4.23.30, 3.4.23.31, 3.4.23.32, 3.4.23.34, 3.4.23.40, 3.4.23.41, 3.4.23.42, 3.4.23.44, 3.4.23.47, 3.4.23.49, 3.4.23.5, 3.4.24.1, 3.4.24.11, 3.4.24.12, 3.4.24.15, 3.4.24.17, 3.4.24.18, 3.4.24.20, 3.4.24.21, 3.4.24.22, 3.4.24.23, 3.4.24.24, 3.4.24.25, 3.4.24.26, 3.4.24.27, 3.4.24.28, 3.4.24.29, 3.4.24.30, 3.4.24.31, 3.4.24.33, 3.4.24.34, 3.4.24.35, 3.4.24.36, 3.4.24.37, 3.4.24.38, 3.4.24.39, 3.4.24.40, 3.4.24.41, 3.4.24.42, 3.4.24.43, 3.4.24.44, 3.4.24.45, 3.4.24.46, 3.4.24.47, 3.4.24.48, 3.4.24.49, 3.4.24.50, 3.4.24.51, 3.4.24.52, 3.4.24.53, 3.4.24.54, 3.4.24.6, 3.4.24.60, 3.4.24.61, 3.4.24.62, 3.4.24.63, 3.4.24.65, 3.4.24.66, 3.4.24.67, 3.4.24.69, 3.4.24.72, 3.4.24.73, 3.4.24.74, 3.4.24.78, 3.4.24.81, 3.4.24.83, 3.4.24.85, 3.4.25.1, 5.3.4.1), encoded by MetaCyc_GHFT_1061_MONOMER or MetaCyc_GHFT_1752_MONOMER or MetaCyc_GHFT_2089_MONOMER or MetaCyc_GHFT_2105_MONOMER or MetaCyc_GHFT_2164_MONOMER or MetaCyc_GHFT_479_MONOMER.
- a cleaved type IV prepillin + a peptide <=> a type IV prepillin in the intracellular. MNXR61801_i (EC 3.4.23.43), encoded by MetaCyc_GHFT_1021_MONOMER.
- H2O + a protein with N-terminal methionine <=> L-methionine zwitterion + a peptide in the intracellular. MNXR61744_i (EC 3.4.11.18), encoded by MetaCyc_GHFT_877_MONOMER.
- H2O + a peptide <=> an L-amino acid + a peptide in the intracellular. MNXR61739_i (EC 3.4.11.1, 3.4.11.14, 3.4.11.16, 3.4.11.9, 3.4.16.5, 3.4.17.1, 3.4.17.18, 3.4.17.19), encoded by MetaCyc_GHFT_190_MONOMER.
- dipeptide <=> 2 an L-amino acid in the intracellular. MNXR61750_i (EC 3.4.13.19), encoded by MetaCyc_GHFT_108_MONOMER.
- L-proline + an L-amino acid <=> a dipeptide with proline at carboxy terminal + H2O in the intracellular. MNXR36926_i (EC 3.4.13.9), encoded by MetaCyc_GHFT_1119_MONOMER or MetaCyc_GHFT_1870_MONOMER.
- H2O + a peptide with a leader sequence <=> a leader sequence + a peptide in the intracellular. MNXR61786_i (EC 3.4.21.89), encoded by MetaCyc_GHFT_1679_MONOMER.
- a peptide <=> a cleaved lipoprotein signal peptide + H2O in the intracellular. MNXR63863_i (EC 3.4.21.-), encoded by MetaCyc_GHFT_1679_MONOMER.
- H2O + a 5-oxoprolyl-peptide <=> a peptide + 5-oxo-L-prolinate in the intracellular. MNXR61767_i (EC 3.4.19.3, 3.4.19.6), encoded by MetaCyc_GHFT_31_MONOMER.
- ATP + double-stranded DNA <=> a negatively supercoiled DNA + ADP + phosphate in the intracellular. MNXR61838_i (EC 5.99.1.3), encoded by MetaCyc_GHFT_1452_MONOMER or MetaCyc_GHFT_1453_MONOMER.
- a negatively supercoiled DNA <=> a relaxed DNA in the intracellular. MNXR20040_i (EC 5.99.1.2), encoded by MetaCyc_GHFT_1334_MONOMER.
- H2O + myo-inositol monophosphate <=> myo-inositol + phosphate in the intracellular. MNXR37344_i (EC 3.1.3.25), encoded by MetaCyc_GHFT_1431_MONOMER.
- H2O + 1D-myo-inositol 6-phosphate(2-) <=> myo-inositol + phosphate in the intracellular. MNXR58022_i (EC 3.1.3.25), no gene assigned.
- myo-inositol + phosphate <=> 1D-myo-inositol (5)-monophosphate + H2O in the intracellular. MNXR62244_i (EC 3.1.3.25), no gene assigned.
- H2O + 1D-myo-inositol (2) monophosphate <=> myo-inositol + phosphate in the intracellular. MNXR63326_i, no gene assigned.
- DNA combined with exogenous DNA to form a recombinational junction <=> resolution of recombinational junction formation of two intact strands in the intracellular. MNXR19655_i (EC 3.1.22.4), encoded by MetaCyc_GHFT_737_MONOMER.
- H2O + thiamine(1+) monophosphate(2-) <=> thiamine(1+) + phosphate in the intracellular. MNXR5047_i (EC 3.1.3.2), encoded by MetaCyc_GHFT_1415_MONOMER.
- ATP + cob(I)yrinate a,c-diamide <=> adenosylcob(III)yrinate a,c-diamide + triphosphate(4-) in the intracellular. MNXR62102_i (EC 2.5.1.17), encoded by MetaCyc_GHFT_97_MONOMER or MetaCyc_GHFT_1384_MONOMER.
- alpha-maltose <=> starch + H2O in the intracellular. MNXR19727_i (EC 3.2.1.1, 3.2.1.133), encoded by MetaCyc_GHFT_614_MONOMER.
- starch + H2O <=> a large-branched glucan in the intracellular. MNXR22478_i (EC 3.2.1.1), encoded by MetaCyc_GHFT_226_MONOMER or MetaCyc_GHFT_2185_MONOMER.
- H2O + phosphatidylglycerophosphate (1-octadecenoyl(9Z), 2-palmitoyl) <=> phosphate + 1-18:1-2-16:0-phosphatidylglycerol in the intracellular. MNXR62919_i (EC 3.1.3.27), no gene assigned.
- cellodextrin <=> cellulose + H2O in the intracellular. MNXR49662_i (EC 3.2.1.4), encoded by MetaCyc_GHFT_429_MONOMER.
- aldehydo-D-xylose <=> D-xylulose in the intracellular. MNXR32942_i (EC 5.3.1.5), encoded by MetaCyc_GHFT_397_MONOMER.
- H(+) + serine zwitterion + phosphate <=> H(+) + O-phosphonatooxyserine(2-) + H2O in the intracellular. MNXR56429_i (EC 3.1.3.3), encoded by MetaCyc_GHFT_1020_MONOMER.
- H(+) + AMP + 2-ammonio-2-deoxy-D-glucopyranose 6-phosphate(1-) <=> 2-ammonio-2-deoxy-D-glucopyranose + ADP in the intracellular. MNXR22218_i (EC 2.7.1.147), encoded by MetaCyc_GHFT_838_MONOMER.
- an AP(apurinic or apyrimidinic) site created by glycosylic bond cleavage <=> AP site removed from DNA in the intracellular. MNXR19648_i (EC 3.1.21.2), encoded by MetaCyc_GHFT_760_MONOMER.
- H(+) + adenosylcobinamide + ADP + phosphate <=> 1-amino-propan-2-ol + ATP + adenosylcobyrate in the intracellular. MNXR61842_i (EC 6.3.1.10), encoded by MetaCyc_GHFT_559_MONOMER.
- H2O + adenosylcobinamide <=> 1-amino-propan-2-ol + adenosylcobyrate in the intracellular. MNXR30633_i (EC 3.5.1.90), encoded by MetaCyc_GHFT_531_MONOMER.
- H(+) + GMP(3-) + adenosylcobalamin 5'-phosphate <=> adenosylcobinamide-GDP + alpha-ribazole 5'-phosphate(2-) in the intracellular. MNXR11325_i (EC 2.7.8.26), encoded by MetaCyc_GHFT_553_MONOMER.
- H(+) + fatty acid anion + phosphate <=> acyl monophosphate + H2O in the intracellular. Acyl phosphate phosphohydrolase (EC 3.6.1.7), encoded by MetaCyc_GHFT_352_MONOMER.
- H2O + ADP ribose 1'',2''-cyclic phosphate <=> H(+) + ADP-D-ribose 1''-phosphate(4-) in the intracellular. MNXR21891_i (EC 3.1.4.-), no gene assigned.
- H2O + ADP-D-ribose 1''-phosphate(4-) <=> ADP-D-ribose + phosphate in the intracellular. MNXR9408_i (EC 3.1.3.84), no gene assigned.
- H(+) + acetate + 6-(alpha-D-glucosaminyl)-1-phosphatidyl-1D-myo-inositol <=> a 6-(N-acetyl-D-glucosaminyl)-1-phosphatidyl-1D-myo-inositol + H2O in the intracellular. MNXR49050_i (EC 3.5.1.89), encoded by MetaCyc_GHFT_2208_MONOMER.
- (S)-methylmalonyl-CoA <=> (R)-methylmalonyl-CoA in the intracellular. MNXR62032_i (EC 5.1.99.1), encoded by MetaCyc_GHFT_1972_MONOMER.
- (R)-methylmalonyl-CoA <=> succinyl-CoA in the intracellular. MNXR62033_i (EC 5.4.99.2), encoded by MetaCyc_GHFT_1716_MONOMER or MetaCyc_GHFT_1974_MONOMER.
- ADP + phosphate + succinyl-CoA <=> CoA + succinate(2-) + ATP in the intracellular. MNXR64187_i (EC 6.2.1.5), no gene assigned.
- H2O + N-substituted aminoacyl-tRNA <=> an N-substituted amino acid + polynucleotide in the intracellular. MNXR61873_i (EC 3.1.1.29), encoded by MetaCyc_GHFT_1916_MONOMER.
- H2O + Asn-tRNA(Asn) <=> 2 H(+) + L-asparagine zwitterion + tRNA(Asn) in the intracellular. MNXR62606_i (EC 3.1.1.29), encoded by MetaCyc_GHFT_1916_MONOMER.
- H2O + adenosylcobalamin 5'-phosphate <=> adenosylcobalamin + phosphate in the intracellular. MNXR9339_i (EC 3.1.3.73), encoded by MetaCyc_GHFT_554_MONOMER.
- 3 H(+) + flavin mononucleotide + 2 cob(I)yrinate a,c-diamide <=> FMNH2 + 2 cob(II)yrinic acid a,c diamide(4-) in the intracellular. MNXR62101_i (EC 1.16.8.1), no gene assigned.
- a tRNA pseudouridine38-40 <=> a tRNA uridine38-40 in the intracellular. MNXR48354_i (EC 5.4.99.12), encoded by MetaCyc_GHFT_1915_MONOMER or MetaCyc_GHFT_1689_MONOMER.
- a DNA containing a apyrimidinic site <=> a damaged DNA pyrimidine in the intracellular. MNXR24138_i (EC 4.2.99.18), encoded by MetaCyc_GHFT_1303_MONOMER or MetaCyc_GHFT_1683_MONOMER.
- uracil + an AP(apurinic or apyrimidinic) site created by glycosylic bond cleavage <=> a DNA with uracil in the intracellular. MNXR24137_i (EC 3.2.2.27), encoded by MetaCyc_GHFT_1849_MONOMER.
- single-stranded DNA <=> a short RNA Segment in the intracellular. MNXR63873_i (EC 2.7.7.-), encoded by MetaCyc_GHFT_349_MONOMER or MetaCyc_GHFT_350_MONOMER or MetaCyc_GHFT_1808_MONOMER.
- a DNA segment <=> a DNA segment in reverse orientation in the intracellular. MNXR24194_i (EC 5.99.1.-), encoded by MetaCyc_GHFT_1662_MONOMER.
- ADP + single-stranded DNA + phosphate <=> a supercoiled duplex DNA + ATP in the intracellular. MNXR63871_i, encoded by MetaCyc_GHFT_1659_MONOMER.
- beta-lactam + H2O <=> a substituted β-amino acid in the intracellular. beta-Lactamhydrolase (EC 3.5.2.6), encoded by MetaCyc_GHFT_573_MONOMER or MetaCyc_GHFT_622_MONOMER or MetaCyc_GHFT_747_MONOMER or MetaCyc_GHFT_1369_MONOMER or MetaCyc_GHFT_1600_MONOMER.
- crotonoyl-CoA(4-) + a reduced electron-transfer flavoprotein <=> an oxidized electron-transfer flavoprotein + butanoyl-CoA in the intracellular. MNXR20180_i (EC 1.3.8.1), no gene assigned.
- glycine + L-tyrosine zwitterion + L-aspartate(1-) + L-lysinium(1+) + L-threonine zwitterion + L-isoleucine zwitterion + L-leucine zwitterion + L-valine zwitterion + L-argininium(1+) + L-asparagine zwitterion + glutamate(1-) + L-glutamine zwitterion + L-proline + L-histidine zwitterion + L-alanine zwitterion + L-serine + L-cysteine zwitterion + L-methionine zwitterion + L-phenylalanine + L-tryptophan zwitterion + AMP + GMP(3-) + CMP + UMP(2-) + dAMP + dGMP(2-) + dCMP(2-) + dTMP + glycogen + ATP => ADP + phosphate + biomass in the biomass. BIOMASS_REACTION, no gene assigned.
- polypeptide <=> 2 polypeptide in the intracellular. MNXR19827_i (EC 3.4.11.-, 3.4.11.2, 3.4.21.-), encoded by MetaCyc_GHFT_2164_MONOMER.
- H(+) + a dolichyl phosphate + GDP-alpha-D-mannose <=> GDP(2-) + a dolichyl β-D-mannosyl phosphate in the intracellular. MNXR61591_i (EC 2.4.1.83), encoded by MetaCyc_GHFT_419_MONOMER or MetaCyc_GHFT_1096_MONOMER or MetaCyc_GHFT_1527_MONOMER or MetaCyc_GHFT_1691_MONOMER.
- a dolichyl β-D-mannosyl phosphate + protein polypeptide chain <=> a dolichyl phosphate + an O-D-mannosyl-protein in the intracellular. MNXR61518_i (EC 2.4.1.109), encoded by MetaCyc_GHFT_1116_MONOMER or MetaCyc_GHFT_1138_MONOMER.
- ATP + protein polypeptide chain <=> a phosphoprotein + ADP in the intracellular. ATP:protein phosphotransferase (EC 2.7.1.13, 2.7.11.1, 2.7.11.10, 2.7.11.11, 2.7.11.12, 2.7.11.13, 2.7.11.17, 2.7.11.21, 2.7.11.22, 2.7.11.24, 2.7.11.25, 2.7.11.30, 2.7.11.8, 2.7.11.9, 2.7.12.1, 2.7.12.2), encoded by MetaCyc_GHFT_118_MONOMER or MetaCyc_GHFT_1034_MONOMER or MetaCyc_GHFT_1450_MONOMER or MetaCyc_GHFT_819_MONOMER or MetaCyc_GHFT_990_MONOMER or MetaCyc_GHFT_996_MONOMER or MetaCyc_GHFT_1001_MONOMER or MetaCyc_GHFT_1003_MONOMER or MetaCyc_GHFT_1011_MONOMER.
- H2O + a phosphoprotein <=> protein polypeptide chain + phosphate in the intracellular. Phosphoprotein phosphohydrolase (EC 3.1.3.16), encoded by MetaCyc_GHFT_1002_MONOMER.
- H2O + dADP + an oxidized NrdH glutaredoxin-like protein <=> ADP + a reduced NrdH glutaredoxin-like protein in the intracellular. MNXR63987_i (EC 1.17.4.-), no gene assigned.
- CDP + an oxidized NrdH glutaredoxin-like protein <=> H2O + dCDP + a reduced NrdH glutaredoxin-like protein in the intracellular. MNXR62119_i (EC 1.17.4.-), no gene assigned.
- UDP + a reduced NrdH glutaredoxin-like protein <=> H2O + dUDP + an oxidized NrdH glutaredoxin-like protein in the intracellular. MNXR63986_i (EC 1.17.4.-), no gene assigned.